Methane metabolism in Haemophilus influenzae
Subsystem of 727.972 (emmamglass/PATHGENN), a genome-scale metabolic model of Haemophilus influenzae. It holds 9 reactions and 11 genes.
The model file names no subsystems; reactions are grouped by the subsystem or pathway that their identifiers have in BiGG, VMH, KEGG or MetaCyc, so a group may be only a fragment of its pathway.
The model names genes by KEGG entries, such as hiq:CGSHiGG_07995. These are probably homologs, not this organism's own genes.

reaction | equation | compartment | EC | gene rule | PMID
rxn15964_c: 5,10-methylenetetrahydromethanopterin:glycine hydroxymethyltransferase | H4MPT + L-Serine <=> 5,10-Methylenetetrahydromethanopterin + H2O + Glycine | cytosol | 2.1.2.-, 2.1.2.1 | hiq:CGSHiGG_07995 or fnc:HMPREF0946_01282 | -
rxn31335_c: Fructose-Bisphosphate Aldolase, Putative | Glycerone-phosphate + Glyceraldehyde3-phosphate <=> D-fructose-1,6-bisphosphate | cytosol | 4.1.2.13 | hip:CGSHiEE_00370 | -
rxn31218_c: Fructose-1,6-Bisphosphatase, Putative / D-Fructose-1,6-Bisphosphate 1-Phosphohydrolase, Putative / Fbpase, Putative | D-fructose-1,6-bisphosphate + H2O <=> D-fructose-6-phosphate + Phosphate | cytosol | 3.1.3.11 | hik:HifGL_000295 or hin:HI1645 | -
rxn34257_c: Phosphofructokinase | ATP + D-fructose-6-phosphate <=> ADP + H+ + D-fructose-1,6-bisphosphate | cytosol | 2.7.1.11 | hin:HI0982 | -
rxn07849_c: rxn07849 | Formylmethanofuran + H2O <=> Methanofuran + Formate | cytosol | 1.2.99.5 | dtu:Dtur_0248 | -
rxn38706_c: S-FORMYLGLUTATHIONE-HYDROLASE-RXN | S-Formylglutathione + H2O <=> GSH + Formate + H+ | cytosol | 3.1.2.12 | hiw:NTHI477_01215 | -
rxn33750_c: Formate dehydrogenase (NADP+) | NADP + Formate => NADPH + CO2 | cytosol | 1.17.1.10, 1.2.1.43 | dal:Dalk_2596 | -
rxn16238_c: L-glutamate:coenzyme gamma-F420-2 (ADP-forming) | Coenzyme F420 + ATP + L-Glutamate => 5-O-({[(2S)-1-{[(1S)-1-carboxylato-4-{[(1S)-1-carboxylato-4-{[(1S)-1,3-dicarboxylatopropyl]amino}-4-oxobutyl]amino}-4-oxobutyl]amino}-1-oxopropan-2-yl]oxy}phosphinato)-1-deoxy-1-(8-hydroxy-2,4-dioxo-2H-pyrimido[4,5-b]quinolin-3-id-10(4H)-yl)-D-ribitol + ADP + Phosphate + H+ | cytosol | 6.3.2.32 | proc:Ptc2401_00937 | -
rxn38970_c: RXN-2962 | S-(Hydroxymethyl)glutathione + NAD <=> NADH + H+ + S-Formylglutathione | cytosol | 1.-.-.-, 1.1.1.284 | hiq:CGSHiGG_03525 | -